Fatty acid degradation - Polynucleobacter sp. TUM22923
KEGG pathway polt00071
Organism: Polynucleobacter sp. TUM22923 (Prokaryotes > Bacteria > Betaproteobacteria > Polynucleobacter)
The steps and any description are KEGG's general ones. This genome's genes are matched to them by orthology.
Only part of this genome's gene assignments is listed here.
Class: Metabolism > Lipid metabolism

[Reactions]
  Palmitoyl-CoA => trans-Hexadec-2-enoyl-CoA. Palmitoyl-CoA + FAD <=> trans-Hexadec-2-enoyl-CoA + FADH2 (R01279, EC 1.3.8.7). Catalysed by acyl-CoA dehydrogenase: TUM22923_10580.
  trans-Hexadec-2-enoyl-CoA <=> (S)-3-Hydroxyhexadecanoyl-CoA. (S)-3-Hydroxyhexadecanoyl-CoA <=> trans-Hexadec-2-enoyl-CoA + H2O (R04738, EC 4.2.1.17). Catalysed by enoyl-CoA hydratase: paaF (TUM22923_01480).
  Tetradecanoyl-CoA => trans-Tetradec-2-enoyl-CoA. Tetradecanoyl-CoA + FAD <=> trans-Tetradec-2-enoyl-CoA + FADH2 (R03990, EC 1.3.8.7). Catalysed by acyl-CoA dehydrogenase: TUM22923_10580.
  trans-Tetradec-2-enoyl-CoA <=> (S)-3-Hydroxytetradecanoyl-CoA. (S)-3-Hydroxytetradecanoyl-CoA <=> trans-Tetradec-2-enoyl-CoA + H2O (R04740, EC 4.2.1.17). Catalysed by enoyl-CoA hydratase: paaF.
  Lauroyl-CoA => 2-trans-Dodecenoyl-CoA. Lauroyl-CoA + FAD <=> 2-trans-Dodecenoyl-CoA + FADH2 (R03857, EC 1.3.8.7). Catalysed by acyl-CoA dehydrogenase: TUM22923_10580.
  2-trans-Dodecenoyl-CoA <=> (S)-3-Hydroxydodecanoyl-CoA. (S)-3-Hydroxydodecanoyl-CoA <=> 2-trans-Dodecenoyl-CoA + H2O (R04170, EC 4.2.1.17). Catalysed by enoyl-CoA hydratase: paaF.
  Decanoyl-CoA => trans-Dec-2-enoyl-CoA. Decanoyl-CoA + FAD <=> trans-Dec-2-enoyl-CoA + FADH2 (R04754, EC 1.3.8.7). Catalysed by acyl-CoA dehydrogenase: TUM22923_10580.
  trans-Dec-2-enoyl-CoA <=> (S)-Hydroxydecanoyl-CoA. (S)-Hydroxydecanoyl-CoA <=> trans-Dec-2-enoyl-CoA + H2O (R04744, EC 4.2.1.17). Catalysed by enoyl-CoA hydratase: paaF.
  Octanoyl-CoA => trans-Oct-2-enoyl-CoA. Octanoyl-CoA + FAD <=> trans-Oct-2-enoyl-CoA + FADH2 (R03777, EC 1.3.8.7). Catalysed by acyl-CoA dehydrogenase: TUM22923_10580.
  trans-Oct-2-enoyl-CoA <=> (S)-3-Hydroxyoctanoyl-CoA. (S)-3-Hydroxyoctanoyl-CoA <=> trans-Oct-2-enoyl-CoA + H2O (R04746, EC 4.2.1.17). Catalysed by enoyl-CoA hydratase: paaF.
  Hexanoyl-CoA => trans-Hex-2-enoyl-CoA. Hexanoyl-CoA + FAD <=> trans-Hex-2-enoyl-CoA + FADH2 (R04751, EC 1.3.8.7). Catalysed by acyl-CoA dehydrogenase: TUM22923_10580.
  trans-Hex-2-enoyl-CoA <=> (S)-Hydroxyhexanoyl-CoA. (S)-Hydroxyhexanoyl-CoA <=> trans-Hex-2-enoyl-CoA + H2O (R04749, EC 4.2.1.17). Catalysed by enoyl-CoA hydratase: paaF.
  Butanoyl-CoA => Crotonoyl-CoA. Butanoyl-CoA + FAD <=> FADH2 + Crotonoyl-CoA (R01175, EC 1.3.8.7). Catalysed by acyl-CoA dehydrogenase: TUM22923_10580.
  Crotonoyl-CoA <=> (S)-3-Hydroxybutanoyl-CoA. (S)-3-Hydroxybutanoyl-CoA <=> Crotonoyl-CoA + H2O (R03026, EC 4.2.1.17). Catalysed by enoyl-CoA hydratase: paaF.
  Hexadecanoic acid <=> Palmitoyl-CoA. ATP + Hexadecanoic acid + CoA <=> AMP + Palmitoyl-CoA + Diphosphate (R01280, EC 6.2.1.3). Catalysed by long-chain-fatty-acid---CoA ligase: fadD (TUM22923_07710).

[Modules complete in this genome]
  beta-Oxidation, acyl-CoA synthesis (M00086)
